Steroid biosynthesis in Oligotropha carboxidovorans (strain ATCC 49405 / DSM 1227 / OM5)
Subsystem of Path2Models BMID000000142708, a genome-scale metabolic model of Oligotropha carboxidovorans (strain ATCC 49405 / DSM 1227 / OM5). It holds 3 reactions and 3 genes.
The model assigns no subsystems; reactions are grouped by the KEGG pathway of their KEGG reaction, so a group may be only a fragment of its pathway. Arrows are two-way because the pipeline did not curate directions.

- 2 Farnesyl diphosphate ⇌ diphosphate(3-) + presqualene diphosphate in the intracellular. farnesyl-diphosphate:farnesyl-diphosphate farnesyltransferase (EC 2.5.1.-, 2.5.1.103, 2.5.1.21, 2.5.1.96), encoded by MetaCyc_GJPZ_1394_MONOMER or MetaCyc_GJPZ_1395_MONOMER or MetaCyc_GJPZ_1780_MONOMER.
- H(+) + presqualene diphosphate + NADPH ⇌ diphosphate(3-) + squalene + NADP(+) in the intracellular. presqualene-diphosphate diphosphate-lyase (reducing, squalene-forming) (EC 1.3.1.-, 1.3.1.96, 2.5.1.21), encoded by MetaCyc_GJPZ_1394_MONOMER or MetaCyc_GJPZ_1395_MONOMER or MetaCyc_GJPZ_1780_MONOMER.
- H(+) + squalene + dioxygen + NADPH ⇌ (S)-2,3-epoxysqualene + H2O + NADP(+) in the intracellular. squalene,NADPH:oxygen oxidoreductase (2,3-epoxidizing) (EC 1.14.13.132, 1.14.99.7), no gene assigned.

Genes: MetaCyc_GJPZ_1394_MONOMER, MetaCyc_GJPZ_1395_MONOMER, MetaCyc_GJPZ_1780_MONOMER